AGORA2 Escherichia coli DEC1A: Squalene and cholesterol synthesis
Organism: Escherichia coli DEC1A
4 reactions and 8 genes.

1. Diphosphomevalonate Decarboxylase, Cytosol (DPMVDc)
   (R)-5-Diphosphomevalonate + ATP → ADP + CO2 + Isopentenyl diphosphate + phosphate  (cytosol)
   Genes: WP_000137653.1

2. Isopentenyl-Diphosphate D-Isomerase (IPDDI), EC 5.3.3.2
   Isopentenyl diphosphate ⇌ Dimethylallyl diphosphate  (cytosol)
   Genes: BE46_RS08625 or WP_001192787.1

3. (2E,6E)-farnesyl-diphosphate diphosphate-lyase(alpha-farnesene-forming) (FDPDPL)
   Farnesyl diphosphate ⇌ alpha-Farnesene + Diphosphate  (cytosol)
   Genes: BE46_RS11200 or WP_000918470.1

4. Mevalonate Kinase (ATP) Cytosol (MEVK1c)
   ATP + (R)-mevalonate → (R)-5-phosphonatomevalonate(3-) + ADP + H+  (cytosol)
   Genes: BE46_RS09135 or WP_001219313.1 or WP_000559088.1